A KEGG organism pathway
Organism: Rickettsia rickettsii Hlp#2 (Prokaryotes > Bacteria > Alphaproteobacteria > Rickettsia)
The steps and any description are KEGG's general ones. This genome's genes are matched to them by orthology.

Reactions:
* Succinate semialdehyde => Succinate. Succinate semialdehyde + NAD+ + H2O <=> Succinate + NADH + H+ (R00713, EC 1.2.1.16). Catalysed by succinate-semialdehyde dehydrogenase / glutarate-semialdehyde dehydrogenase: RPK_03000.
* Succinate semialdehyde => Succinate. Succinate semialdehyde + NADP+ + H2O <=> Succinate + NADPH + H+ (R00714, EC 1.2.1.16, 1.2.1.79). Catalysed by succinate-semialdehyde dehydrogenase / glutarate-semialdehyde dehydrogenase: RPK_03000.
* NAD+ => NADP+. ATP + NAD+ <=> ADP + NADP+ (R00104, EC 2.7.1.23). Catalysed by NAD+ kinase: ppnK (RPK_03045).
* NAD+ <=> NADP+. NADPH + NAD+ + H+ <=> NADP+ + NADH + H+ (R13176, EC 7.1.1.1). Catalysed by proton-translocating NAD(P)+ transhydrogenase subunit alpha: RPK_07265, RPK_07270; proton-translocating NAD(P)+ transhydrogenase subunit beta: RPK_00585.

Name of this pathway: Nicotinate and nicotinamide metabolism - Rickettsia rickettsii Hlp#2
KEGG pathway rrp00760
Class: Metabolism > Metabolism of cofactors and vitamins
